Thiamine metabolism in Oscillibacter sp. ER4 / Firmicutes bacterium CAG:129 59 24 (metagenomic species pangenome msp_0763)
Subsystem of Gut microbiome atlas model msp_0763, a genome-scale metabolic model of Oscillibacter sp. ER4 / Firmicutes bacterium CAG:129 59 24 (metagenomic species pangenome msp_0763). It holds 11 reactions.
The model file names no subsystems; reactions are grouped by the subsystem or pathway that their identifiers have in BiGG, VMH, KEGG or MetaCyc, so a group may be only a fragment of its pathway.

1. 1-Deoxy-D-xylulose-5-phosphate pyruvate-lyase (carboxylating), EC 2.2.1.7
   Pyruvate + H+ + Glyceraldehyde3-phosphate => CO2 + 1-deoxy-D-xylulose5-phosphate  (cytosol)

2. L-cysteine:[ThiI] sulfurtransferase, EC 2.8.1.7
   L-Cysteine + C15811 <=> L-Alanine + C15812  (cytosol)

3. Thiamin diphosphate phosphohydrolase, EC 3.6.1.15
   H2O + TPP => Phosphate + H+ + Thiamine phosphate  (cytosol)

4. thiamin phosphatase, extracellular, EC 3.1.3.-, 3.1.3.2
   H2O + Thiamine phosphate => Phosphate + H+ + Thiamin  (cytosol)

5. ATP:thiamin pyrophosphotransferase, EC 2.7.6.2
   ATP + Thiamin => AMP + TPP  (cytosol)

6. ATP:thiamin pyrophosphotransferase, EC 2.7.4.15, 2.7.6.2
   ATP + TPP <=> ADP + Thiamin triphosphate  (cytosol)

7. Thiamin hydrolase, EC 3.5.99.2
   H2O + Thiamin => H+ + Toxopyrimidine + 4-Methyl-5--2-hydroxyethyl-thiazole  (cytosol)

8. ATP:4-amino-5-hydroxymethyl-2-methylpyrimidine 5-phosphotransferase, EC 2.7.1.49
   ATP + Toxopyrimidine => ADP + 4-Amino-5-phosphomethyl-2-methylpyrimidine  (cytosol)

9. ATP:4-amino-2-methyl-5-phosphomethylpyrimidine phosphotransferase, EC 2.7.4.7
   ATP + 4-Amino-5-phosphomethyl-2-methylpyrimidine <=> ADP + 4-Amino-2-methyl-5-diphosphomethylpyrimidine  (cytosol)

10. 2-Methyl-4-amino-5-hydroxymethylpyrimidine-diphosphate:4-methyl-5-, EC 2.5.1.3
   H+ + 4-Methyl-5--2-phosphoethyl-thiazole + 4-Amino-2-methyl-5-diphosphomethylpyrimidine <=> PPi + Thiamine phosphate  (cytosol)

11. ATP:4-methyl-5-(2-hydroxyethyl)-thiazole 2-phosphotransferase, EC 2.7.1.50
   ATP + 4-Methyl-5--2-hydroxyethyl-thiazole => ADP + 4-Methyl-5--2-phosphoethyl-thiazole  (cytosol)